Microbial metabolism in diverse environments - Micromonospora sp. HM134 (part 1 of 2)
KEGG pathway mich01120
Organism: Micromonospora sp. HM134 (Prokaryotes > Bacteria > Actinomycetota > Micromonospora)
Derived from the reference map by orthology, which does not show that the pathway is active here.
Class: Pathway map

Pentose phosphate pathway (Pentose phosphate cycle) (module M00004, complete in this genome):
1. beta-D-Glucose 6-phosphate <=> D-Glucono-1,5-lactone 6-phosphate. beta-D-Glucose 6-phosphate + NADP+ <=> D-Glucono-1,5-lactone 6-phosphate + NADPH + H+ (R02736, EC 1.1.1.363, 1.1.1.49). Catalysed by glucose-6-phosphate 1-dehydrogenase: FJK98_23045. Alternatively: beta-D-Glucose 6-phosphate + NAD+ <=> D-Glucono-1,5-lactone 6-phosphate + NADH + H+ (R10907, EC 1.1.1.363). Catalysed by glucose-6-phosphate 1-dehydrogenase: FJK98_23045.
2. D-Glucono-1,5-lactone 6-phosphate <=> 6-Phospho-D-gluconate. D-Glucono-1,5-lactone 6-phosphate + H2O <=> 6-Phospho-D-gluconate (R02035, EC 3.1.1.31). Catalysed by 6-phosphogluconolactonase: pgl (FJK98_23055); 6-phosphogluconolactonase: FJK98_26665.
3. 6-Phospho-D-gluconate <=> D-Ribulose 5-phosphate. 6-Phospho-D-gluconate + NADP+ <=> D-Ribulose 5-phosphate + CO2 + NADPH + H+ (R01528, EC 1.1.1.44). Catalysed by 6-phosphogluconate dehydrogenase: gnd (FJK98_00015), gndA (FJK98_25600). Alternatively: 6-Phospho-D-gluconate + NAD+ <=> D-Ribulose 5-phosphate + CO2 + NADH + H+ (R10221, EC 1.1.1.343). Catalysed by 6-phosphogluconate dehydrogenase: gnd, gndA.
4. D-Ribulose 5-phosphate <=> D-Xylulose 5-phosphate (R01529, EC 5.1.3.1). Catalysed by ribulose-phosphate 3-epimerase: rpe (FJK98_11025).
5. From the product of step 3: D-Ribulose 5-phosphate <=> D-Ribose 5-phosphate. D-Ribose 5-phosphate <=> D-Ribulose 5-phosphate (R01056, EC 5.3.1.6). Catalysed by ribose 5-phosphate isomerase B: FJK98_26125.
6. D-Ribose 5-phosphate + D-Xylulose 5-phosphate <=> Sedoheptulose 7-phosphate + D-Glyceraldehyde 3-phosphate. Sedoheptulose 7-phosphate + D-Glyceraldehyde 3-phosphate <=> D-Ribose 5-phosphate + D-Xylulose 5-phosphate (R01641, EC 2.2.1.1). Catalysed by transketolase: FJK98_23030, FJK98_32265, FJK98_32270.
7. Sedoheptulose 7-phosphate + D-Glyceraldehyde 3-phosphate <=> D-Erythrose 4-phosphate + D-Fructose 6-phosphate (R08575, EC 2.2.1.2). Catalysed by transaldolase: tal (FJK98_23035).
8. D-Erythrose 4-phosphate + D-Xylulose 5-phosphate <=> D-Fructose 6-phosphate + D-Glyceraldehyde 3-phosphate. D-Fructose 6-phosphate + D-Glyceraldehyde 3-phosphate <=> D-Erythrose 4-phosphate + D-Xylulose 5-phosphate (R01067, EC 2.2.1.1). Catalysed by transketolase: FJK98_23030, FJK98_32265, FJK98_32270.
9. D-Fructose 6-phosphate <=> alpha-D-Glucose 6-phosphate. alpha-D-Glucose 6-phosphate <=> D-Fructose 6-phosphate (R13199, EC 5.3.1.9). Catalysed by glucose-6-phosphate isomerase: FJK98_15855; glucose/mannose-6-phosphate isomerase: FJK98_05195.
10. alpha-D-Glucose 6-phosphate <=> beta-D-Glucose 6-phosphate (R02739, EC 5.3.1.9). Catalysed by glucose-6-phosphate isomerase: FJK98_15855; glucose/mannose-6-phosphate isomerase: FJK98_05195.

Phosphate acetyltransferase-acetate kinase pathway, acetyl-CoA => acetate (module M00579, complete in this genome):
1. Acetyl-CoA <=> Acetyl phosphate. Acetyl-CoA + Orthophosphate <=> CoA + Acetyl phosphate (R00230, EC 2.3.1.8). Catalysed by phosphate acetyltransferase: FJK98_27300.
2. Acetyl phosphate <=> Acetate. ATP + Acetate <=> ADP + Acetyl phosphate (R00315, EC 2.7.2.1). Catalysed by acetate kinase: FJK98_27305.

CAM (Crassulacean acid metabolism), dark (module M00168, complete in this genome):
1. Phosphoenolpyruvate + CO2 <=> Oxaloacetate. Orthophosphate + Oxaloacetate <=> H2O + Phosphoenolpyruvate + CO2 (R00345, EC 4.1.1.31). Catalysed by phosphoenolpyruvate carboxylase: FJK98_04700.
2. Oxaloacetate <=> (S)-Malate. (S)-Malate + NAD+ <=> Oxaloacetate + NADH + H+ (R00342, EC 1.1.1.37). Catalysed by malate dehydrogenase: FJK98_28200.

Reductive citrate cycle (Arnon-Buchanan cycle) (module M00173, partly present):
1. Acetyl-CoA <=> Pyruvate. 2 Reduced ferredoxin + Acetyl-CoA + CO2 + 2 H+ <=> 2 Oxidized ferredoxin + Pyruvate + CoA (R01196, EC 1.2.7.11). Catalysed by 2-oxoglutarate/2-oxoacid ferredoxin oxidoreductase subunit alpha: FJK98_03525, FJK98_09545; 2-oxoglutarate/2-oxoacid ferredoxin oxidoreductase subunit beta: FJK98_03520, FJK98_09550.
2. Pyruvate <=> Phosphoenolpyruvate. ATP + Pyruvate + H2O <=> AMP + Phosphoenolpyruvate + Orthophosphate (R00199, EC 2.7.9.2). Catalysed by pyruvate, water dikinase: FJK98_21215. Alternatively: ATP + Pyruvate + Orthophosphate <=> AMP + Phosphoenolpyruvate + Diphosphate (R00206, EC 2.7.9.1). Catalysed by pyruvate, orthophosphate dikinase: FJK98_11260, ppdK (FJK98_25475).
3. Phosphoenolpyruvate <=> Oxaloacetate. Reaction R00345 (FJK98_04700), as in step 1 of module M00168.
4. Oxaloacetate <=> (S)-Malate. Reaction R00342 (FJK98_28200), as in step 2 of module M00168.
5. (S)-Malate <=> Fumarate. (S)-Malate <=> Fumarate + H2O (R01082, EC 4.2.1.2). Catalysed by fumarate hydratase, class I: FJK98_30235; fumarate hydratase, class II: FJK98_30225.
6. Fumarate <=> Succinate. Quinone + Succinate <=> Hydroquinone + Fumarate (R02164, EC 1.3.5.1). Catalysed by succinate dehydrogenase flavoprotein subunit: FJK98_10035, FJK98_28000; succinate dehydrogenase iron-sulfur subunit: FJK98_10030, FJK98_28005; succinate dehydrogenase cytochrome b subunit: FJK98_10040.
7. Succinate <=> Succinyl-CoA. ATP + Succinate + CoA <=> ADP + Orthophosphate + Succinyl-CoA (R00405, EC 6.2.1.5). Catalysed by succinyl-CoA synthetase alpha subunit: sucD (FJK98_28265); succinyl-CoA synthetase beta subunit: sucC (FJK98_28270).
8. Succinyl-CoA <=> 2-Oxoglutarate. 2 Reduced ferredoxin + Succinyl-CoA + CO2 + 2 H+ <=> 2 Oxidized ferredoxin + 2-Oxoglutarate + CoA (R01197, EC 1.2.7.11, 1.2.7.3). Catalysed by 2-oxoglutarate/2-oxoacid ferredoxin oxidoreductase subunit alpha: FJK98_03525, FJK98_09545; 2-oxoglutarate/2-oxoacid ferredoxin oxidoreductase subunit beta: FJK98_03520, FJK98_09550.
9. 2-Oxoglutarate <=> Isocitrate. Isocitrate + NADP+ <=> 2-Oxoglutarate + CO2 + NADPH + H+ (R00267, EC 1.1.1.42). Catalysed by isocitrate dehydrogenase: FJK98_28190.
10. Isocitrate <=> cis-Aconitate. Isocitrate <=> cis-Aconitate + H2O (R01900, EC 4.2.1.3). Catalysed by aconitate hydratase: FJK98_22855.
11. cis-Aconitate <=> Citrate. Citrate <=> cis-Aconitate + H2O (R01325, EC 4.2.1.3). Catalysed by aconitate hydratase: FJK98_22855.
12. Citrate <=> (3S)-Citryl-CoA. Reaction R01322. No gene is listed for this step.
13. (3S)-Citryl-CoA <=> Oxaloacetate + Acetyl-CoA. Reaction R00354. No gene is listed for this step.

Reductive pentose phosphate cycle (Calvin cycle) (module M00165, partly present):
1. CO2 + D-Ribulose 1,5-bisphosphate <=> 3-Phospho-D-glycerate. Reaction R00024. No gene is listed for this step.
2. 3-Phospho-D-glycerate <=> 3-Phospho-D-glyceroyl phosphate. ATP + 3-Phospho-D-glycerate <=> ADP + 3-Phospho-D-glyceroyl phosphate (R01512, EC 2.7.2.3). Catalysed by phosphoglycerate kinase: FJK98_23075.
3. 3-Phospho-D-glyceroyl phosphate <=> D-Glyceraldehyde 3-phosphate. D-Glyceraldehyde 3-phosphate + Orthophosphate + NAD+ <=> 3-Phospho-D-glyceroyl phosphate + NADH + H+ (R01061, EC 1.2.1.12). Catalysed by glyceraldehyde 3-phosphate dehydrogenase (phosphorylating): gap (FJK98_23080).
4. D-Glyceraldehyde 3-phosphate <=> Glycerone phosphate (R01015, EC 5.3.1.1). Catalysed by triosephosphate isomerase (TIM): FJK98_23070.
5. D-Glyceraldehyde 3-phosphate + Glycerone phosphate <=> D-Fructose 1,6-bisphosphate. D-Fructose 1,6-bisphosphate <=> Glycerone phosphate + D-Glyceraldehyde 3-phosphate (R01068, EC 4.1.2.13). Catalysed by fructose-bisphosphate aldolase, class II: fbaA (FJK98_00830).
6. D-Fructose 1,6-bisphosphate <=> D-Fructose 6-phosphate. D-Fructose 1,6-bisphosphate + H2O <=> D-Fructose 6-phosphate + Orthophosphate (R00762, EC 3.1.3.11). Catalysed by fructose-1,6-bisphosphatase II: glpX (FJK98_04630).
7. D-Fructose 6-phosphate + D-Glyceraldehyde 3-phosphate <=> D-Erythrose 4-phosphate + D-Xylulose 5-phosphate. Reaction R01067 (FJK98_23030, FJK98_32265, FJK98_32270), as in step 8 of module M00004.
8. D-Erythrose 4-phosphate + Glycerone phosphate <=> Sedoheptulose 1,7-bisphosphate. Sedoheptulose 1,7-bisphosphate <=> Glycerone phosphate + D-Erythrose 4-phosphate (R01829, EC 4.1.2.13). Catalysed by fructose-bisphosphate aldolase, class II: fbaA.
9. From the product of step 7: D-Erythrose 4-phosphate + D-Fructose 6-phosphate <=> Sedoheptulose 7-phosphate + D-Glyceraldehyde 3-phosphate. Reaction R08575 (tal), as in step 7 of module M00004.
10. From the product of step 8: Sedoheptulose 1,7-bisphosphate <=> Sedoheptulose 7-phosphate. Reaction R01845. No gene is listed for this step.
11. Sedoheptulose 7-phosphate + D-Glyceraldehyde 3-phosphate <=> D-Ribose 5-phosphate + D-Xylulose 5-phosphate. Reaction R01641 (FJK98_23030, FJK98_32265, FJK98_32270), as in step 6 of module M00004.
12. D-Ribose 5-phosphate <=> D-Ribulose 5-phosphate. Reaction R01056 (FJK98_26125), as in step 5 of module M00004.
13. From the product of step 11: D-Xylulose 5-phosphate <=> D-Ribulose 5-phosphate. Reaction R01529 (rpe), as in step 4 of module M00004.
14. D-Ribulose 5-phosphate <=> D-Ribulose 1,5-bisphosphate. Reaction R01523. No gene is listed for this step.

Phenylacetate degradation, phenylaxetate => acetyl-CoA/succinyl-CoA (module M00878, partly present):
1. Phenylacetic acid <=> Phenylacetyl-CoA. ATP + Phenylacetic acid + CoA <=> AMP + Diphosphate + Phenylacetyl-CoA (R02539, EC 6.2.1.30). Catalysed by phenylacetate-CoA ligase: FJK98_12705.
2. Phenylacetyl-CoA <=> 2-(1,2-Epoxy-1,2-dihydrophenyl)acetyl-CoA. Phenylacetyl-CoA + Oxygen + NADPH + H+ <=> 2-(1,2-Epoxy-1,2-dihydrophenyl)acetyl-CoA + H2O + NADP+ (R09838, EC 1.14.13.149). Catalysed by ring-1,2-phenylacetyl-CoA epoxidase subunit PaaA: paaA (FJK98_01795), FJK98_15085; ring-1,2-phenylacetyl-CoA epoxidase subunit PaaB: FJK98_01800; ring-1,2-phenylacetyl-CoA epoxidase subunit PaaC: paaC (FJK98_01805); ring-1,2-phenylacetyl-CoA epoxidase subunit PaaD: paaJ (FJK98_01810); ring-1,2-phenylacetyl-CoA epoxidase subunit PaaE: paaK (FJK98_01815).
3. 2-(1,2-Epoxy-1,2-dihydrophenyl)acetyl-CoA <=> 2-Oxepin-2(3H)-ylideneacetyl-CoA (R09837, EC 5.3.3.18). Catalysed by 2-(1,2-epoxy-1,2-dihydrophenyl)acetyl-CoA isomerase: FJK98_03570.
4. 2-Oxepin-2(3H)-ylideneacetyl-CoA <=> 3-Oxo-5,6-dehydrosuberyl-CoA semialdehyde. Reaction R09836. No gene is listed for this step.
5. 3-Oxo-5,6-dehydrosuberyl-CoA semialdehyde <=> 3-Oxo-5,6-dehydrosuberyl-CoA. Reaction R09820. No gene is listed for this step.
6. 3-Oxo-5,6-dehydrosuberyl-CoA <=> 5-Carboxy-2-pentenoyl-CoA. 3-Oxo-5,6-dehydrosuberyl-CoA + CoA <=> 5-Carboxy-2-pentenoyl-CoA + Acetyl-CoA (R09839, EC 2.3.1.223). Catalysed by 2-(1,2-epoxy-1,2-dihydrophenyl)acetyl-CoA isomerase: FJK98_03570.
7. 5-Carboxy-2-pentenoyl-CoA <=> (3S)-3-Hydroxyadipyl-CoA. 5-Carboxy-2-pentenoyl-CoA + H2O <=> (3S)-3-Hydroxyadipyl-CoA (R06942, EC 4.2.1.17). Catalysed by enoyl-CoA hydratase: FJK98_06650.
8. (3S)-3-Hydroxyadipyl-CoA <=> 3-Oxoadipyl-CoA. (3S)-3-Hydroxyadipyl-CoA + NAD+ <=> 3-Oxoadipyl-CoA + NADH + H+ (R06941, EC 1.1.1.157). Catalysed by 3-hydroxybutyryl-CoA dehydrogenase: FJK98_01045, FJK98_26805, FJK98_26850.
9. 3-Oxoadipyl-CoA <=> Succinyl-CoA. Succinyl-CoA + Acetyl-CoA <=> CoA + 3-Oxoadipyl-CoA (R00829, EC 2.3.1.16, 2.3.1.174). Catalysed by acetyl-CoA acyltransferase: FJK98_08480, FJK98_32310; 3-oxoadipyl-CoA thiolase: pcaF (FJK98_07640).

F420 biosynthesis, archaea (module M00378, partly present):
1. 5-Amino-6-(1-D-ribitylamino)uracil <=> 5-Amino-5-(4-hydroxybenzyl)-6-(D-ribitylimino)-5,6-dihydrouracil. 5-Amino-6-(1-D-ribitylamino)uracil + L-Tyrosine + S-Adenosyl-L-methionine <=> 5-Amino-5-(4-hydroxybenzyl)-6-(D-ribitylimino)-5,6-dihydrouracil + Iminoglycine + L-Methionine + 5'-Deoxyadenosine (R12161, EC 2.5.1.147). Catalysed by FO synthase: FJK98_05060.
2. 5-Amino-5-(4-hydroxybenzyl)-6-(D-ribitylimino)-5,6-dihydrouracil <=> 7,8-Didemethyl-8-hydroxy-5-deazariboflavin. 5-Amino-5-(4-hydroxybenzyl)-6-(D-ribitylimino)-5,6-dihydrouracil + S-Adenosyl-L-methionine <=> 7,8-Didemethyl-8-hydroxy-5-deazariboflavin + Ammonia + L-Methionine + 5'-Deoxyadenosine (R12162, EC 4.3.1.32). Catalysed by FO synthase: FJK98_05060.
3. New starting compound: (2S)-2-Phospholactate <=> (2S)-Lactyl-2-diphospho-5'-guanosine. (2S)-2-Phospholactate + GTP <=> (2S)-Lactyl-2-diphospho-5'-guanosine + Diphosphate (R09397, EC 2.7.7.68). Catalysed by 2-phospho-L-lactate/phosphoenolpyruvate guanylyltransferase: cofC (FJK98_07045).
4. (2S)-Lactyl-2-diphospho-5'-guanosine + 7,8-Didemethyl-8-hydroxy-5-deazariboflavin <=> Coenzyme F420-0. 7,8-Didemethyl-8-hydroxy-5-deazariboflavin + (2S)-Lactyl-2-diphospho-5'-guanosine <=> Coenzyme F420-0 + GMP (R09398, EC 2.7.8.28). Catalysed by LPPG:FO 2-phospho-L-lactate transferase: FJK98_05050.
5. Coenzyme F420-0 <=> Coenzyme F420-1. Coenzyme F420-0 + GTP + L-Glutamate <=> Coenzyme F420-1 + GDP + Orthophosphate (R09399, EC 6.3.2.31). Catalysed by coenzyme F420-0:L-glutamate ligase / coenzyme F420-1:gamma-L-glutamate ligase: FJK98_05045.
6. Coenzyme F420-1 <=> Coenzyme F420. Coenzyme F420-1 + GTP + L-Glutamate <=> Coenzyme F420 + GDP + Orthophosphate (R09400, EC 6.3.2.34). Catalysed by coenzyme F420-0:L-glutamate ligase / coenzyme F420-1:gamma-L-glutamate ligase: FJK98_05045.

Semi-phosphorylative Entner-Doudoroff pathway, gluconate => glycerate-3P (module M00308, partly present):
1. D-Gluconic acid <=> 2-Dehydro-3-deoxy-D-gluconate. Reaction R01538. No gene is listed for this step.
2. 2-Dehydro-3-deoxy-D-gluconate <=> 2-Dehydro-3-deoxy-6-phospho-D-gluconate. ATP + 2-Dehydro-3-deoxy-D-gluconate <=> ADP + 2-Dehydro-3-deoxy-6-phospho-D-gluconate (R01541, EC 2.7.1.45). Catalysed by 2-dehydro-3-deoxygluconokinase: FJK98_16080.
3. 2-Dehydro-3-deoxy-6-phospho-D-gluconate <=> D-Glyceraldehyde 3-phosphate + Pyruvate (R05605, EC 4.1.2.14). Catalysed by 2-dehydro-3-deoxyphosphogluconate aldolase / (4S)-4-hydroxy-2-oxoglutarate aldolase: FJK98_16085.
4. D-Glyceraldehyde 3-phosphate <=> 3-Phospho-D-glyceroyl phosphate. Reaction R01061 (gap), as in step 3 of module M00165.
5. 3-Phospho-D-glyceroyl phosphate <=> 3-Phospho-D-glycerate. Reaction R01512 (FJK98_23075), as in step 2 of module M00165.

Assimilatory sulfate reduction, sulfate => H2S (module M00176, partly present):
1. Sulfate <=> Adenylyl sulfate. ATP + Sulfate <=> Diphosphate + Adenylyl sulfate (R00529, EC 2.7.7.4). Catalysed by sulfate adenylyltransferase subunit 1: cysN (FJK98_04105), FJK98_14045, FJK98_14585; sulfate adenylyltransferase subunit 2: cysD (FJK98_04100), cysD (FJK98_14040), cysD (FJK98_14590); sulfate adenylyltransferase: cysC (FJK98_28175).
2. Adenylyl sulfate <=> 3'-Phosphoadenylyl sulfate. Reaction R00509. No gene is listed for this step.
3. 3'-Phosphoadenylyl sulfate <=> Sulfite. Thioredoxin + 3'-Phosphoadenylyl sulfate <=> Thioredoxin disulfide + Sulfite + Adenosine 3',5'-bisphosphate (R02021, EC 1.8.4.8). Catalysed by phosphoadenosine phosphosulfate reductase: FJK98_27370.
4. Sulfite <=> Hydrogen sulfide. Hydrogen sulfide + 6 Oxidized ferredoxin + 3 H2O <=> Sulfite + 6 Reduced ferredoxin + 6 H+ (R00859, EC 1.8.7.1). Catalysed by sulfite reductase (ferredoxin): FJK98_27380.

Assimilatory nitrate reduction, nitrate => ammonia (module M00531, partly present):
1. Nitrate <=> Nitrite. Nitrite + Acceptor + H2O <=> Nitrate + Reduced acceptor (R00798, EC 1.7.99.-). Catalysed by assimilatory nitrate reductase electron transfer subunit: FJK98_28595; assimilatory nitrate reductase catalytic subunit: FJK98_28590.
2. Nitrite <=> Ammonia. Ammonia + 3 NAD+ + 2 H2O <=> Nitrite + 3 NADH + 3 H+ (R00787, EC 1.7.1.15). Catalysed by nitrite reductase (NADH) large subunit: nirB (FJK98_28600); nitrite reductase (NADH) small subunit: nirD (FJK98_28605).

Further reactions:
* Acetyl-CoA <=> Malonyl-CoA. ATP + Acetyl-CoA + HCO3- <=> ADP + Orthophosphate + Malonyl-CoA (R00742, EC 6.4.1.2). Catalysed by acetyl-CoA carboxylase, biotin carboxylase subunit: FJK98_00255; acetyl-CoA carboxylase biotin carboxyl carrier protein: FJK98_27435; acetyl-CoA/propionyl-CoA/long-chain acyl-CoA carboxylase, biotin carboxylase, biotin carboxyl carrier protein: FJK98_04440.
* 3-Hydroxypropionyl-CoA <=> Propenoyl-CoA. 3-Hydroxypropionyl-CoA <=> Propenoyl-CoA + H2O (R03045, EC 4.2.1.17). Catalysed by enoyl-CoA hydratase: FJK98_06650.
* Propanoyl-CoA <=> (S)-Methylmalonyl-CoA. ATP + Propanoyl-CoA + HCO3- <=> ADP + Orthophosphate + (S)-Methylmalonyl-CoA (R01859, EC 6.4.1.3). Catalysed by acetyl-CoA/propionyl-CoA/long-chain acyl-CoA carboxylase, biotin carboxylase, biotin carboxyl carrier protein: FJK98_04440; propionyl-CoA/long-chain acyl-CoA carboxylase carboxyl transferase subunit: FJK98_04530.
* (S)-Methylmalonyl-CoA <=> (R)-Methylmalonyl-CoA. (R)-Methylmalonyl-CoA <=> (S)-Methylmalonyl-CoA (R02765, EC 5.1.99.1). Catalysed by methylmalonyl-CoA/ethylmalonyl-CoA epimerase: mce (FJK98_26770).
* (R)-Methylmalonyl-CoA <=> Succinyl-CoA (R00833, EC 5.4.99.2). Catalysed by methylmalonyl-CoA mutase, N-terminal domain: FJK98_04355.
* Crotonoyl-CoA <=> (S)-3-Hydroxybutanoyl-CoA. (S)-3-Hydroxybutanoyl-CoA <=> Crotonoyl-CoA + H2O (R03026, EC 4.2.1.17). Catalysed by enoyl-CoA hydratase: FJK98_06650.
* Acetoacetyl-CoA <=> Acetyl-CoA. 2 Acetyl-CoA <=> CoA + Acetoacetyl-CoA (R00238, EC 2.3.1.16, 2.3.1.9). Catalysed by acetyl-CoA C-acetyltransferase: FJK98_00930, FJK98_04855, FJK98_20470, FJK98_26765; acetyl-CoA acyltransferase: FJK98_08480, FJK98_32310.
* 2-Hydroxymuconate <=> gamma-Oxalocrotonate (R03966, EC 5.3.2.6). Catalysed by 4-oxalocrotonate tautomerase: FJK98_14160.
* 2-Hydroxymuconate semialdehyde <=> 2-Hydroxy-2,4-pentadienoate. 2-Hydroxy-2,4-pentadienoate + Formate <=> 2-Hydroxymuconate semialdehyde + H2O (R02604, EC 3.7.1.9). Catalysed by 2-hydroxymuconate-semialdehyde hydrolase: FJK98_21300.
* Acetaldehyde <=> Acetyl-CoA. Acetaldehyde + CoA + NAD+ <=> Acetyl-CoA + NADH + H+ (R00228, EC 1.2.1.10). Catalysed by acetaldehyde dehydrogenase / alcohol dehydrogenase: adhE (FJK98_30100).
* 2-Hydroxy-5-methyl-cis,cis-muconate <=> 2-Oxo-5-methyl-cis-muconate (R05389, EC 5.3.2.6). Catalysed by 4-oxalocrotonate tautomerase: FJK98_14160.
* 2-Hydroxy-5-methyl-cis,cis-muconic semialdehyde <=> 2-Hydroxy-cis-hex-2,4-dienoate. 2-Hydroxy-5-methyl-cis,cis-muconic semialdehyde + H2O <=> Formate + 2-Hydroxy-cis-hex-2,4-dienoate (R05865, EC 3.7.1.9). Catalysed by 2-hydroxymuconate-semialdehyde hydrolase: FJK98_21300.
* (2S)-Ethylmalonyl-CoA <=> (2R)-Ethylmalonyl-CoA (R09979, EC 5.1.99.1). Catalysed by methylmalonyl-CoA/ethylmalonyl-CoA epimerase: mce.
* Oxaloacetate + Acetyl-CoA <=> Citrate. Citrate + CoA <=> Acetyl-CoA + H2O + Oxaloacetate (R00351, EC 2.3.3.1). Catalysed by citrate synthase: FJK98_02840, FJK98_18055, FJK98_19845.
* Isocitrate <=> Oxalosuccinate. Isocitrate + NADP+ <=> Oxalosuccinate + NADPH + H+ (R01899, EC 1.1.1.42). Catalysed by isocitrate dehydrogenase: FJK98_28190.
* Oxalosuccinate <=> 2-Oxoglutarate. Oxalosuccinate <=> 2-Oxoglutarate + CO2 (R00268, EC 1.1.1.42). Catalysed by isocitrate dehydrogenase: FJK98_28190.
* 2-Oxoglutarate <=> L-Glutamate. L-Glutamate + NADP+ + H2O <=> 2-Oxoglutarate + Ammonia + NADPH + H+ (R00248, EC 1.4.1.13). Catalysed by glutamate synthase (NADPH) large chain: gltB (FJK98_23510); glutamate synthase (NADPH) small chain: FJK98_23505.
* L-Glutamate <=> L-threo-3-Methylaspartate. L-threo-3-Methylaspartate <=> L-Glutamate (R00262, EC 5.4.99.1). Catalysed by methylaspartate mutase sigma subunit: FJK98_01270; methylaspartate mutase epsilon subunit: FJK98_01275.
* 5-Aminopentanoate <=> 5-Oxopentanoate. 5-Aminopentanoate + 2-Oxoglutarate <=> 5-Oxopentanoate + L-Glutamate (R02274, EC 2.6.1.48). Catalysed by 4-aminobutyrate aminotransferase / (S)-3-amino-2-methylpropionate transaminase / 5-aminovalerate transaminase: gabT (FJK98_05160).
* 5-Oxopentanoate <=> Glutarate. 5-Oxopentanoate + NAD+ + H2O <=> Glutarate + NADH + H+ (R02401, EC 1.2.1.20). Catalysed by succinate-semialdehyde dehydrogenase / glutarate-semialdehyde dehydrogenase: FJK98_10165, FJK98_21340, FJK98_26815.
* Glutaryl-CoA <=> Crotonoyl-CoA. Glutaryl-CoA + Electron-transferring flavoprotein <=> Crotonoyl-CoA + Reduced electron-transferring flavoprotein + CO2 (R02488, EC 1.3.8.6). Catalysed by glutaryl-CoA dehydrogenase: FJK98_02870.
* Glycine <=> L-Serine. 5,10-Methylenetetrahydrofolate + Glycine + H2O <=> Tetrahydrofolate + L-Serine (R00945, EC 2.1.2.1). Catalysed by glycine hydroxymethyltransferase: FJK98_16520.
* D-Glycerate <=> 2-Phospho-D-glycerate. D-Glycerate + ATP <=> 2-Phospho-D-glycerate + ADP (R08572, EC 2.7.1.165). Catalysed by glycerate 2-kinase: FJK98_24290.
* 2-Phospho-D-glycerate <=> Phosphoenolpyruvate. 2-Phospho-D-glycerate <=> Phosphoenolpyruvate + H2O (R00658, EC 4.2.1.11). Catalysed by enolase 1/2/3: FJK98_04755.
* trans-Cinnamate <=> cis-3-(3-Carboxyethenyl)-3,5-cyclohexadiene-1,2-diol. trans-Cinnamate + Oxygen + NADH + H+ <=> cis-3-(3-Carboxyethenyl)-3,5-cyclohexadiene-1,2-diol + NAD+ (R06783, EC 1.14.12.19). Catalysed by 3-phenylpropionate/trans-cinnamate dioxygenase ferredoxin component: FJK98_22990.
* 4-Methylbenzyl alcohol <=> p-Tolualdehyde. 4-Methylbenzyl alcohol + NAD+ <=> p-Tolualdehyde + NADH + H+ (R05282, EC 1.1.1.90). Catalysed by aryl-alcohol dehydrogenase: FJK98_14270.
* 2-Methylbenzyl alcohol <=> 2-Methylbenzaldehyde. 2-Methylbenzyl alcohol + NAD+ <=> 2-Methylbenzaldehyde + NADH + H+ (R05348, EC 1.1.1.90). Catalysed by aryl-alcohol dehydrogenase: FJK98_14270.
* 3-Methylbenzyl alcohol <=> 3-Methylbenzaldehyde. 3-Methylbenzyl alcohol + NAD+ <=> 3-Methylbenzaldehyde + NADH + H+ (R05347, EC 1.1.1.90). Catalysed by aryl-alcohol dehydrogenase: FJK98_14270.
* Acetate <=> Acetyl-CoA. ATP + Acetate + CoA <=> AMP + Diphosphate + Acetyl-CoA (R00235, EC 6.2.1.1). Catalysed by acetyl-CoA synthetase: acs (FJK98_02020).
* 10-Formyltetrahydrofolate <=> 5,10-Methenyltetrahydrofolate. 5,10-Methenyltetrahydrofolate + H2O <=> 10-Formyltetrahydrofolate + H+ (R01655, EC 3.5.4.9). Catalysed by methylenetetrahydrofolate dehydrogenase (NADP+) / methenyltetrahydrofolate cyclohydrolase: FJK98_17665, FJK98_28205.
* 5,10-Methenyltetrahydrofolate <=> 5,10-Methylenetetrahydrofolate. 5,10-Methylenetetrahydrofolate + NADP+ <=> 5,10-Methenyltetrahydrofolate + NADPH (R01220, EC 1.5.1.5). Catalysed by methylenetetrahydrofolate dehydrogenase (NADP+) / methenyltetrahydrofolate cyclohydrolase: FJK98_17665, FJK98_28205.
* 5,10-Methylenetetrahydrofolate <=> 5-Methyltetrahydrofolate. 5-Methyltetrahydrofolate + NAD+ <=> 5,10-Methylenetetrahydrofolate + NADH + H+ (R07168, EC 1.5.1.54). Catalysed by methylenetetrahydrofolate reductase (NADH): metF (FJK98_23950).
* Maleamate <=> Maleic acid. Maleic acid + Ammonia <=> Maleamate + H2O (R03540, EC 3.5.1.107). Catalysed by maleamate amidohydrolase: FJK98_11805.
* (2R)-O-Phospho-3-sulfolactate <=> (2R)-3-Sulfolactate. (2R)-O-Phospho-3-sulfolactate + H2O <=> (2R)-3-Sulfolactate + Orthophosphate (R05789, EC 3.1.3.71). Catalysed by 2-phosphosulfolactate phosphatase: FJK98_00975.
* (2R)-3-Sulfolactate <=> 3-Sulfopyruvate. (2R)-3-Sulfolactate + NAD+ <=> 3-Sulfopyruvate + NADH + H+ (R07136, EC 1.1.1.37). Catalysed by malate dehydrogenase: FJK98_28200.
* D-Galactonate <=> 2-Dehydro-3-deoxy-D-galactonate. D-Galactonate <=> 2-Dehydro-3-deoxy-D-galactonate + H2O (R03033, EC 4.2.1.6). Catalysed by galactonate dehydratase: FJK98_13545.
* L-Aspartate <=> 4-Phospho-L-aspartate. ATP + L-Aspartate <=> ADP + 4-Phospho-L-aspartate (R00480, EC 2.7.2.4). Catalysed by aspartate kinase: FJK98_01295, FJK98_30895.
* 4-Phospho-L-aspartate <=> L-Aspartate 4-semialdehyde. L-Aspartate 4-semialdehyde + Orthophosphate + NADP+ <=> 4-Phospho-L-aspartate + NADPH + H+ (R02291, EC 1.2.1.11). Catalysed by aspartate-semialdehyde dehydrogenase: FJK98_01290, FJK98_26470, FJK98_30890.
* p-Cumate <=> cis-2,3-Dihydroxy-2,3-dihydro-p-cumate. p-Cumate + Oxygen + NADH + H+ <=> cis-2,3-Dihydroxy-2,3-dihydro-p-cumate + NAD+ (R05247, EC 1.14.12.25). Catalysed by p-cumate 2,3-dioxygenase subunit alpha: FJK98_14410; p-cumate 2,3-dioxygenase subunit beta: FJK98_14415.
* 2,3-Dihydroxy-p-cumate <=> 2-Hydroxy-3-carboxy-6-oxo-7-methylocta-2,4-dienoate. 2,3-Dihydroxy-p-cumate + Oxygen <=> 2-Hydroxy-3-carboxy-6-oxo-7-methylocta-2,4-dienoate (R05248, EC 1.13.11.-). Catalysed by 2,3-dihydroxy-p-cumate/2,3-dihydroxybenzoate 3,4-dioxygenase: FJK98_14425.
* Cyclohexane-1-carboxylate <=> Cyclohexane-1-carbonyl-CoA. Cyclohexane-1-carboxylate + CoA + ATP <=> Cyclohexane-1-carbonyl-CoA + AMP + Diphosphate (R05620, EC 6.2.1.-). Catalysed by cyclohexanecarboxylate-CoA ligase: aroA (FJK98_15105).
* L-Xylulose 5-phosphate <=> L-Ribulose 5-phosphate. L-Ribulose 5-phosphate <=> L-Xylulose 5-phosphate (R03244, EC 5.1.3.22). Catalysed by L-ribulose-5-phosphate 3-epimerase: FJK98_25395.
* L-Ribulose 5-phosphate <=> D-Xylulose 5-phosphate (R05850, EC 5.1.3.4). Catalysed by L-ribulose-5-phosphate 4-epimerase: FJK98_15245, FJK98_20310.
* D-Galacturonate <=> D-Tagaturonate (R01983, EC 5.3.1.12). Catalysed by glucuronate isomerase: uxaC (FJK98_16040).
* 3-Oxopropanoate <=> Acetyl-CoA. 3-Oxopropanoate + CoA + NAD+ <=> Acetyl-CoA + CO2 + NADH + H+ (R00705, EC 1.2.1.18, 1.2.1.27). Catalysed by malonate-semialdehyde dehydrogenase (acetylating) / methylmalonate-semialdehyde dehydrogenase: FJK98_11730, FJK98_22620.
* 3-Oxopropanoate <=> Acetyl-CoA. 3-Oxopropanoate + CoA + NADP+ <=> Acetyl-CoA + CO2 + NADPH + H+ (R00706, EC 1.2.1.18). Catalysed by malonate-semialdehyde dehydrogenase (acetylating) / methylmalonate-semialdehyde dehydrogenase: FJK98_11730, FJK98_22620.
* D-Fructose 6-phosphate <=> D-Fructose 1,6-bisphosphate. ATP + D-Fructose 6-phosphate <=> ADP + D-Fructose 1,6-bisphosphate (R00756, EC 2.7.1.11). Catalysed by ATP-dependent phosphofructokinase / diphosphate-dependent phosphofructokinase: FJK98_24060.
* 2-Oxo-2,3-dihydrofuran-5-acetate <=> 3-Oxoadipate. 2-Oxo-2,3-dihydrofuran-5-acetate + H2O <=> 3-Oxoadipate (R02991, EC 3.1.1.24). Catalysed by 3-oxoadipate enol-lactonase: pcaD (FJK98_20600), FJK98_29645, FJK98_29665.
* Benzyl alcohol <=> Benzaldehyde. Benzyl alcohol + NAD+ <=> Benzaldehyde + NADH + H+ (R01763, EC 1.1.1.90). Catalysed by aryl-alcohol dehydrogenase: FJK98_14270.
* Thiosulfate <=> Tetrathionate. 2 Thiosulfate + Decylubiquinone <=> Tetrathionate + Decylubiquinol (R07177, EC 1.8.5.2). Catalysed by thiosulfate dehydrogenase (quinone) large subunit: FJK98_16615.
* (Z)-But-2-ene-1,2,3-tricarboxylate <=> (2S,3R)-3-Hydroxybutane-1,2,3-tricarboxylate. (2S,3R)-3-Hydroxybutane-1,2,3-tricarboxylate <=> (Z)-But-2-ene-1,2,3-tricarboxylate + H2O (R04425, EC 4.2.1.99). Catalysed by aconitate hydratase A / 2-methylisocitrate dehydratase: FJK98_22855.
* Acetaldehyde <=> Acetate. Acetaldehyde + NAD+ + H2O <=> Acetate + NADH + H+ (R00710, EC 1.2.1.3). Catalysed by aldehyde dehydrogenase (NAD+): FJK98_04315.
* Glycolate <=> Glyoxylate. Glycolate + Oxygen <=> Glyoxylate + Hydrogen peroxide (R00475, EC 1.1.3.15). Catalysed by glycolate dehydrogenase FAD-linked subunit: FJK98_29885; glycolate dehydrogenase FAD-binding subunit: FJK98_01540.
* Glycolate <=> Glyoxylate. Glycolate + Acceptor <=> Glyoxylate + Reduced acceptor (R00476, EC 1.1.99.14). Catalysed by glycolate dehydrogenase FAD-linked subunit: FJK98_29885; glycolate dehydrogenase FAD-binding subunit: FJK98_01540.
* Fumarate + Acetoacetate <=> 4-Fumarylacetoacetate. Acetoacetate + Fumarate <=> 4-Fumarylacetoacetate + H2O (R01364, EC 3.7.1.2). Catalysed by fumarylacetoacetase: fahA (FJK98_30285).
* (S)-Malate <=> Glyoxylate. (S)-Malate + CoA <=> Acetyl-CoA + H2O + Glyoxylate (R00472, EC 2.3.3.9). Catalysed by malate synthase: FJK98_13715.
* Pyruvate <=> Phosphoenolpyruvate. ATP + Pyruvate <=> ADP + Phosphoenolpyruvate (R00200, EC 2.7.1.40). Catalysed by pyruvate kinase: pyk (FJK98_23410).
* Phosphoenolpyruvate <=> Enolpyruvoyl-2-diphospho-5'-guanosine. Phosphoenolpyruvate + GTP <=> Enolpyruvoyl-2-diphospho-5'-guanosine + Diphosphate (R12646, EC 2.7.7.105). Catalysed by 2-phospho-L-lactate/phosphoenolpyruvate guanylyltransferase: cofC.
* Enolpyruvoyl-2-diphospho-5'-guanosine + 7,8-Didemethyl-8-hydroxy-5-deazariboflavin <=> Dehydro coenzyme F420-0. Enolpyruvoyl-2-diphospho-5'-guanosine + 7,8-Didemethyl-8-hydroxy-5-deazariboflavin <=> GMP + Dehydro coenzyme F420-0 (R12648, EC 2.7.8.28). Catalysed by LPPG:FO 2-phospho-L-lactate transferase: FJK98_05050.
* Pyruvate <=> Acetyl-CoA. Pyruvate + CoA + NAD+ <=> Acetyl-CoA + CO2 + NADH + H+ (R00209, EC 1.2.1.104). Catalysed by pyruvate dehydrogenase E1 component: FJK98_06780, aceE (FJK98_24870); dihydrolipoyl dehydrogenase: lpdA (FJK98_24375); pyruvate dehydrogenase E2 component (dihydrolipoyllysine-residue acetyltransferase): sucB (FJK98_24380).
* Pyruvate <=> Acetyl-CoA. Acetyl-CoA + Formate <=> CoA + Pyruvate (R00212, EC 2.3.1.54). Catalysed by formate C-acetyltransferase: pflB (FJK98_11250).
* Succinate semialdehyde <=> Succinate. Succinate semialdehyde + NAD+ + H2O <=> Succinate + NADH + H+ (R00713, EC 1.2.1.16). Catalysed by succinate-semialdehyde dehydrogenase / glutarate-semialdehyde dehydrogenase: FJK98_10165, FJK98_21340, FJK98_26815.
* Succinate semialdehyde <=> Succinate. Succinate semialdehyde + NADP+ + H2O <=> Succinate + NADPH + H+ (R00714, EC 1.2.1.16, 1.2.1.79). Catalysed by succinate-semialdehyde dehydrogenase / glutarate-semialdehyde dehydrogenase: FJK98_10165, FJK98_21340, FJK98_26815.
* (S)-3-Hydroxybutanoyl-CoA <=> Acetoacetyl-CoA. (S)-3-Hydroxybutanoyl-CoA + NADP+ <=> Acetoacetyl-CoA + NADPH + H+ (R01976, EC 1.1.1.157). Catalysed by 3-hydroxybutyryl-CoA dehydrogenase: FJK98_01045, FJK98_26805, FJK98_26850.
* Oxaloacetate <=> Phosphoenolpyruvate. GTP + Oxaloacetate <=> GDP + Phosphoenolpyruvate + CO2 (R00431, EC 4.1.1.32). Catalysed by phosphoenolpyruvate carboxykinase (GTP): FJK98_04555.
* Oxaloacetate <=> Phosphoenolpyruvate. ITP + Oxaloacetate <=> IDP + Phosphoenolpyruvate + CO2 (R00726, EC 4.1.1.32). Catalysed by phosphoenolpyruvate carboxykinase (GTP): FJK98_04555.
* L-Glutamate <=> L-Glutamine. 2 L-Glutamate + NADP+ <=> L-Glutamine + 2-Oxoglutarate + NADPH + H+ (R00114, EC 1.4.1.13). Catalysed by glutamate synthase (NADPH) large chain: gltB; glutamate synthase (NADPH) small chain: FJK98_23505.
* L-Glutamate <=> 2-Oxoglutarate. L-Glutamate + NAD+ + H2O <=> 2-Oxoglutarate + Ammonia + NADH + H+ (R00243, EC 1.4.1.2). Catalysed by glutamate dehydrogenase: FJK98_26730.
* 2-Oxoglutarate <=> Succinyl-CoA. 2-Oxoglutarate + CoA + NAD+ <=> Succinyl-CoA + CO2 + NADH + H+ (R08549, EC 1.2.1.105). Catalysed by dihydrolipoyl dehydrogenase: lpdA; multifunctional 2-oxoglutarate metabolism enzyme: FJK98_27280.
* 4-Aminobutanoate <=> Succinate semialdehyde. 4-Aminobutanoate + 2-Oxoglutarate <=> Succinate semialdehyde + L-Glutamate (R01648, EC 2.6.1.19). Catalysed by 4-aminobutyrate aminotransferase: FJK98_22625; 4-aminobutyrate aminotransferase / (S)-3-amino-2-methylpropionate transaminase / 5-aminovalerate transaminase: gabT.
* L-Glutamate <=> L-Glutamyl-tRNA(Glu). tRNA(Glu) + L-Glutamate + ATP <=> L-Glutamyl-tRNA(Glu) + Diphosphate + AMP (R05578, EC 6.1.1.17). Catalysed by glutamyl-tRNA synthetase: FJK98_24890.
* L-Glutamyl-tRNA(Glu) <=> (S)-4-Amino-5-oxopentanoate. L-Glutamyl-tRNA(Glu) + NADPH + H+ <=> (S)-4-Amino-5-oxopentanoate + tRNA(Glu) + NADP+ (R04109, EC 1.2.1.70). Catalysed by glutamyl-tRNA reductase: FJK98_29450.
* (S)-4-Amino-5-oxopentanoate <=> 5-Aminolevulinate. 5-Aminolevulinate <=> (S)-4-Amino-5-oxopentanoate (R02272, EC 5.4.3.8). Catalysed by glutamate-1-semialdehyde 2,1-aminomutase: hemL (FJK98_01580), FJK98_16195.
